A KEGG organism pathway
Organism: Arthrobacter sp. Hiyo8 (Prokaryotes > Bacteria > Actinomycetota > Arthrobacter)
The steps and any description are KEGG's general ones. This genome's genes are matched to them by orthology.

[Reaction sequence 1]
1) UDP-glucose <=> UDP-alpha-D-galactose (R00291, EC 5.1.3.2). Catalysed by UDP-glucose 4-epimerase: AHiyo8_53270.
2) UDP-alpha-D-galactose <=> UDP-alpha-D-galactofuranose (R00505, EC 5.4.99.9). Catalysed by UDP-galactopyranose mutase: AHiyo8_55250.

[Reaction sequence 2 (genes listed for only part of it)]
1) D-Galactose <=> alpha-D-Galactose (R10619, EC 5.1.3.3). Catalysed by aldose 1-epimerase: AHiyo8_17820, AHiyo8_36740.
2) alpha-D-Galactose => alpha-D-Galactose 1-phosphate. Reaction R01092. No gene is listed for this step.
3) alpha-D-Galactose 1-phosphate + UDP-glucose <=> UDP-alpha-D-galactose + D-Glucose 1-phosphate. UDP-glucose + alpha-D-Galactose 1-phosphate <=> D-Glucose 1-phosphate + UDP-alpha-D-galactose (R00955, EC 2.7.7.12). Catalysed by UDPglucose--hexose-1-phosphate uridylyltransferase: AHiyo8_17830.
4) UDP-alpha-D-galactose <=> UDP-glucose. Reaction R00291 (AHiyo8_53270), as in step 1 of reaction sequence 1.

[Further reactions]
* D-Tagatose 6-phosphate <=> D-Tagatose 1,6-bisphosphate. D-Tagatose 6-phosphate + ATP <=> D-Tagatose 1,6-bisphosphate + ADP (R03236, EC 2.7.1.11). Catalysed by ATP-dependent phosphofructokinase / diphosphate-dependent phosphofructokinase: AHiyo8_50330, AHiyo8_pI68970.
* D-Tagatose 1,6-bisphosphate <=> Glycerone phosphate + D-Glyceraldehyde 3-phosphate (R01069, EC 4.1.2.40). Catalysed by tagatose 1,6-diphosphate aldolase GatY/KbaY: AHiyo8_32460.
* D-Galactose <=> D-Tagatose (R13545, EC 5.3.1.4). Catalysed by L-arabinose isomerase: AHiyo8_05720.
* alpha-D-Glucose <=> alpha-D-Glucose 6-phosphate. ATP + alpha-D-Glucose <=> ADP + alpha-D-Glucose 6-phosphate (R01786, EC 2.7.1.2). Catalysed by glucokinase: AHiyo8_12200, AHiyo8_15370, AHiyo8_26900.
* Galactan => D-Galactose. Galactan + H2O <=> D-Galactose + Galactan (R01105, EC 3.2.1.23). Catalysed by beta-galactosidase: AHiyo8_44430.
* alpha-D-Galactosyl-(1->3)-1D-myo-inositol <=> D-Galactose + myo-Inositol. alpha-D-Galactosyl-(1->3)-1D-myo-inositol + H2O <=> myo-Inositol + D-Galactose (R01194, EC 3.2.1.22). Catalysed by alpha-galactosidase: AHiyo8_44300.
* Raffinose => Sucrose. Raffinose + H2O <=> D-Galactose + Sucrose (R01103, EC 3.2.1.22). Catalysed by alpha-galactosidase: AHiyo8_44300.
* Sucrose => D-Glucose + D-Fructose. Sucrose + H2O <=> D-Fructose + D-Glucose (R00801, EC 3.2.1.20, 3.2.1.26). Catalysed by alpha-glucosidase: AHiyo8_30300; beta-fructofuranosidase: AHiyo8_08900, AHiyo8_31290.
* Raffinose => Melibiose. Raffinose + H2O <=> Melibiose + D-Fructose (R02410, EC 3.2.1.26). Catalysed by beta-fructofuranosidase: AHiyo8_08900, AHiyo8_31290.
* Melibiose => D-Galactose + D-Glucose. Melibiose + H2O <=> D-Galactose + D-Glucose (R01101, EC 3.2.1.22). Catalysed by alpha-galactosidase: AHiyo8_44300.
* Stachyose => D-Galactose + Raffinose. Stachyose + H2O <=> Raffinose + D-Galactose (R03634, EC 3.2.1.22). Catalysed by alpha-galactosidase: AHiyo8_44300.
* Stachyose => D-Gal alpha 1->6D-Gal alpha 1->6D-Glucose. Stachyose + H2O <=> D-Gal alpha 1->6D-Gal alpha 1->6D-Glucose + D-Fructose (R03635, EC 3.2.1.26). Catalysed by beta-fructofuranosidase: AHiyo8_08900, AHiyo8_31290.
* D-Gal alpha 1->6D-Gal alpha 1->6D-Glucose => Melibiose + D-Galactose. D-Gal alpha 1->6D-Gal alpha 1->6D-Glucose + H2O <=> D-Galactose + Melibiose (R05549, EC 3.2.1.22). Catalysed by alpha-galactosidase: AHiyo8_44300.
* D-Glucose 1-phosphate <=> UDP-glucose. UTP + D-Glucose 1-phosphate <=> Diphosphate + UDP-glucose (R00289, EC 2.7.7.9). Catalysed by UTP--glucose-1-phosphate uridylyltransferase: AHiyo8_46480, AHiyo8_52150.
* D-Glucose 1-phosphate <=> alpha-D-Glucose 6-phosphate (R00959, EC 5.4.2.2). Catalysed by phosphoglucomutase: AHiyo8_33840.
* 3-beta-D-Galactosyl-sn-glycerol <=> Glycerol + D-Galactose. 3-beta-D-Galactosyl-sn-glycerol + H2O <=> D-Galactose + Glycerol (R01104, EC 3.2.1.22). Catalysed by alpha-galactosidase: AHiyo8_44300.
* Epimelibiose <=> D-Mannose + D-Galactose. Epimelibiose + H2O <=> D-Mannose + D-Galactose (R01329, EC 3.2.1.22). Catalysed by alpha-galactosidase: AHiyo8_44300.
* Melibiitol <=> D-Sorbitol + D-Galactose. Melibiitol + H2O <=> D-Sorbitol + D-Galactose (R02926, EC 3.2.1.22). Catalysed by alpha-galactosidase: AHiyo8_44300.

Name of this pathway: Galactose metabolism - Arthrobacter sp. Hiyo8
KEGG pathway arh00052
Class: Metabolism > Carbohydrate metabolism

[Modules complete in this genome]
* UDP-Galf biosynthesis, UDP-Glc => UDP-Galf (M01004)
